One subsystem of . (ModelSEED/MicrobiomeNotebooks), a genome-scale metabolic model of Bacteroides fragilis: 11 reactions and 11 genes.
The model file names no subsystems; reactions are grouped by the subsystem or pathway that their identifiers have in BiGG, VMH, KEGG or MetaCyc, so a group may be only a fragment of its pathway.

reaction | equation | compartment | EC | gene rule | PMID
ATP:D-mannose 6-phosphotransferase | ATP + D-Mannose -> ADP + H+ + D-mannose-6-phosphate | cytosol | 2.7.1.1, 2.7.1.7 | DNPFAC_17545 | -
D-Mannose 6-phosphate 1,6-phosphomutase | D-mannose-6-phosphate <-> D-Mannose1-phosphate | cytosol | 5.4.2.8 | DNPFAC_00270 | -
GTP:alpha-D-mannose-1-phosphate guanylyltransferase | GTP + D-Mannose1-phosphate -> PPi + GDP-mannose | cytosol | 2.7.7.13 | DNPFAC_02510 or DNPFAC_10620 or DNPFAC_19085 | -
GDP-mannose 4,6-hydro-lyase (GDP-4-dehydro-6-deoxy-D-mannose-forming) | GDP-mannose -> H2O + GDP-4-dehydro-D-rhamnose | cytosol | 4.2.1.47 | DNPFAC_12990 | -
GDP-L-fucose:NADP+ 4-oxidoreductase (3,5-epimerizing) | NADP + GDP-L-fucose <-> NADPH + H+ + GDP-4-dehydro-D-rhamnose | cytosol | 1.1.1.271 | DNPFAC_12985 | -
GDP:D-mannose-1-phosphate guanylyltransferase | GDP + D-Mannose1-phosphate -> Phosphate + GDP-mannose | cytosol | 2.7.7.22 | DNPFAC_02510 or DNPFAC_10620 or DNPFAC_19085 | -
ATP:L-rhamnulose 1-phosphotransferase | ATP + L-Rhamnulose -> ADP + H+ + L-Rhamnulose 1-phosphate | cytosol | 2.7.1.5 | DNPFAC_05095 | -
D-Fructose 1-phosphate D-glyceraldehyde-3-phosphate-lyase | D-fructose-1-phosphate <-> Glycerone-phosphate + D-Glyceraldehyde | cytosol | 4.1.2.13 | DNPFAC_21010 | -
L-Fuculose-1-phosphate lactaldehyde-lyase | L-Fuculose1-phosphate <-> Glycerone-phosphate + L-Lactaldehyde | cytosol | 4.1.2.17 | DNPFAC_05090 | -
L-fucose aldose-ketose-isomerase | L-Fucose <-> L-Fuculose | cytosol | 5.3.1.25, 5.3.1.3 | DNPFAC_05080 | -
ATP:L-fuculose 1-phosphotransferase | ATP + L-Fuculose -> ADP + H+ + L-Fuculose1-phosphate | cytosol | 2.7.1.51 | DNPFAC_05095 | -

Subsystem: Fructose and mannose metabolism